Lactobacillus taiwanensis strain 107d (Tjmoutinho/Lactobacillus): Cysteine and methionine metabolism
Organism: Lactobacillus taiwanensis
4 reactions and 6 genes.
The model file names no subsystems; reactions are grouped by the subsystem or pathway that their identifiers have in BiGG, VMH, KEGG or MetaCyc, so a group may be only a fragment of its pathway.

reaction | equation | compartment | EC | gene rule | PMID
rxn01021_c: Methylthioadenosine methylthioribohydrolase | H2O + 5-Methylthioadenosine ⇌ Adenine + 5-Methylthio-D-ribose | cytosol | 3.2.2.16, 3.2.2.9 | 508451_._23_._peg_._1504 and 508451_._23_._peg_._1504 | -
rxn00143_c: S-Adenosyl-L-homocysteine homocysteinylribohydrolase | H2O + S-Adenosyl-homocysteine ⇌ Adenine + S-Ribosylhomocysteine | cytosol | 3.2.2.9 | 508451_._23_._peg_._1504 and 508451_._23_._peg_._1504 | -
rxn00126_c: ATP:L-methionine S-adenosyltransferase | H2O + ATP + L-Methionine → Phosphate + PPi + S-Adenosyl-L-methionine + H+ | cytosol | 2.5.1.6 | 508451_._23_._peg_._723 | -
rxn02228_c: 3-Mercaptolactate:NAD+ oxidoreductase | NAD + 3-Mercaptolactate ⇌ NADH + H+ + Mercaptopyruvate | cytosol | 1.1.1.27 | 508451_._23_._peg_._1064 or 508451_._23_._peg_._1232 or 508451_._23_._peg_._262 or 508451_._23_._peg_._963 | -

Genes: 508451_._23_._peg_._1504, 508451_._23_._peg_._723, 508451_._23_._peg_._1064, 508451_._23_._peg_._1232, 508451_._23_._peg_._262, 508451_._23_._peg_._963